Pathway: Phenylalanine, tyrosine and tryptophan biosynthesis - Actinomyces sp. oral taxon 897
KEGG pathway acto00400
Organism: Actinomyces sp. oral taxon 897 (Prokaryotes > Bacteria > Actinomycetota > Actinomyces)
Derived from the reference map by orthology, which does not show that the pathway is active here.
Class: Metabolism > Amino acid metabolism

Shikimate pathway, phosphoenolpyruvate + erythrose-4P => chorismate (module M00022, partly present):
Step 1: Phosphoenolpyruvate + D-Erythrose 4-phosphate => 2-Dehydro-3-deoxy-D-arabino-heptonate 7-phosphate. Reaction R01826. No gene is listed for this step.
Step 2: 2-Dehydro-3-deoxy-D-arabino-heptonate 7-phosphate => 3-Dehydroquinate. 2-Dehydro-3-deoxy-D-arabino-heptonate 7-phosphate <=> 3-Dehydroquinate + Orthophosphate (R03083, EC 4.2.3.4). Catalysed by shikimate kinase / 3-dehydroquinate synthase: aroB (C3V41_03620).
Step 3: 3-Dehydroquinate <=> 3-Dehydroshikimate. 3-Dehydroquinate <=> 3-Dehydroshikimate + H2O (R03084, EC 4.2.1.10). Catalysed by 3-dehydroquinate dehydratase I: C3V41_10460.
Step 4: 3-Dehydroshikimate <=> Shikimate. Reaction R02413. No gene is listed for this step.
Step 5: Shikimate => Shikimate 3-phosphate. ATP + Shikimate <=> ADP + Shikimate 3-phosphate (R02412, EC 2.7.1.71). Catalysed by shikimate kinase: C3V41_03615; shikimate kinase / 3-dehydroquinate synthase: aroB.
Step 6: Shikimate 3-phosphate <=> 5-O-(1-Carboxyvinyl)-3-phosphoshikimate. Phosphoenolpyruvate + Shikimate 3-phosphate <=> Orthophosphate + 5-O-(1-Carboxyvinyl)-3-phosphoshikimate (R03460, EC 2.5.1.19). Catalysed by 3-phosphoshikimate 1-carboxyvinyltransferase: C3V41_00950.
Step 7: 5-O-(1-Carboxyvinyl)-3-phosphoshikimate => Chorismate. 5-O-(1-Carboxyvinyl)-3-phosphoshikimate <=> Chorismate + Orthophosphate (R01714, EC 4.2.3.5). Catalysed by chorismate synthase: C3V41_03625.

Tryptophan biosynthesis, chorismate => tryptophan (module M00023, partly present):
Step 1: Chorismate => Anthranilate. Reaction R00985 or R00986. No gene is listed for this step.
Step 2: Anthranilate <=> N-(5-Phospho-D-ribosyl)anthranilate. N-(5-Phospho-D-ribosyl)anthranilate + Diphosphate <=> Anthranilate + 5-Phospho-alpha-D-ribose 1-diphosphate (R01073, EC 2.4.2.18). Catalysed by anthranilate phosphoribosyltransferase: trpD (C3V41_04275).
Step 3: N-(5-Phospho-D-ribosyl)anthranilate <=> 1-(2-Carboxyphenylamino)-1-deoxy-D-ribulose 5-phosphate (R03509, EC 5.3.1.24). Catalysed by phosphoribosyl isomerase A: C3V41_02165.
Step 4: 1-(2-Carboxyphenylamino)-1-deoxy-D-ribulose 5-phosphate <=> Indoleglycerol phosphate. 1-(2-Carboxyphenylamino)-1-deoxy-D-ribulose 5-phosphate <=> Indoleglycerol phosphate + CO2 + H2O (R03508, EC 4.1.1.48). Catalysed by indole-3-glycerol phosphate synthase: C3V41_03800.
Step 5: Indoleglycerol phosphate <=> L-Tryptophan. L-Serine + Indoleglycerol phosphate <=> L-Tryptophan + D-Glyceraldehyde 3-phosphate + H2O (R02722, EC 4.2.1.20). Catalysed by tryptophan synthase alpha chain: C3V41_04285; tryptophan synthase beta chain: trpB (C3V41_04265).

Phenylalanine biosynthesis, chorismate => phenylpyruvate => phenylalanine (module M00024, partly present):
Step 1: Chorismate <=> Prephenate (R01715, EC 5.4.99.5). Catalysed by chorismate mutase: C3V41_00580.
Step 2: Prephenate => Phenylpyruvate. Prephenate <=> Phenylpyruvate + H2O + CO2 (R01373, EC 4.2.1.51). Catalysed by prephenate dehydratase: C3V41_08665.
Step 3: Phenylpyruvate <=> L-Phenylalanine. L-Phenylalanine + 2-Oxoglutarate <=> Phenylpyruvate + L-Glutamate (R00694, EC 2.6.1.1, 2.6.1.9). Catalysed by aspartate aminotransferase: C3V41_07145; histidinol-phosphate aminotransferase: hisC (C3V41_09105), C3V41_02140.

Tyrosine biosynthesis, chorismate => HPP => tyrosine (module M00025, partly present):
Step 1: Chorismate <=> Prephenate. Reaction R01715 (C3V41_00580), as in step 1 of module M00024.
Step 2: Prephenate <=> 3-(4-Hydroxyphenyl)pyruvate. Prephenate + NAD+ <=> 3-(4-Hydroxyphenyl)pyruvate + CO2 + NADH + H+ (R01728, EC 1.3.1.12). Catalysed by prephenate dehydrogenase: C3V41_03315.
Step 3: 3-(4-Hydroxyphenyl)pyruvate <=> L-Tyrosine. L-Tyrosine + 2-Oxoglutarate <=> 3-(4-Hydroxyphenyl)pyruvate + L-Glutamate (R00734, EC 2.6.1.1, 2.6.1.9). Catalysed by aspartate aminotransferase: C3V41_07145; histidinol-phosphate aminotransferase: hisC, C3V41_02140.

Further reactions:
  L-Arogenate => L-Phenylalanine. L-Arogenate <=> L-Phenylalanine + H2O + CO2 (R00691, EC 4.2.1.51). Catalysed by prephenate dehydratase: C3V41_08665.
  Indoleglycerol phosphate <=> Indole. Indoleglycerol phosphate <=> Indole + D-Glyceraldehyde 3-phosphate (R02340, EC 4.2.1.20). Catalysed by tryptophan synthase alpha chain: C3V41_04285; tryptophan synthase beta chain: trpB.
  Indole => L-Tryptophan. L-Serine + Indole <=> L-Tryptophan + H2O (R00674, EC 4.2.1.20). Catalysed by tryptophan synthase alpha chain: C3V41_04285; tryptophan synthase beta chain: trpB.
